Pantoea_YR343_pacbio.gbk_genome_proteins_newids (pranjan77/syncom_tests): Starch and sucrose metabolism
Organism: an organism or community that the file does not name
3 reactions.
The model file names no subsystems; reactions are grouped by the subsystem or pathway that their identifiers have in BiGG, VMH, KEGG or MetaCyc, so a group may be only a fragment of its pathway.

1. Beta-glucosidase (BGLA), EC 3.2.1.21, 3.2.1.74
   Cellobiose + H2O ⇌ 2 D-Glucose  (cytosol)

2. Beta-fructofuranosidase (FFSD1r)
   H2O + Alpha,alpha'-Trehalose 6-phosphate ⇌ D-Fructose + D-Glucose 6-phosphate  (cytosol)

3. PGMT_2
   Beta D Glucose 1 phosphate → D-Glucose 6-phosphate  (cytosol)